Vitamin B6 metabolism in Chlorobium phaeobacteroides (strain BS1)
Subsystem of Path2Models BMID000000141762, a genome-scale metabolic model of Chlorobium phaeobacteroides (strain BS1). It holds 9 reactions and 10 genes.
The model assigns no subsystems; reactions are grouped by the KEGG pathway of their KEGG reaction, so a group may be only a fragment of its pathway. Arrows are two-way because the pipeline did not curate directions.

1. pyridoxine 5'-phosphate synthase, EC 2.6.99.2
   H(+) + 2 H2O + pyridoxine 5'-phosphate(2-) + phosphate ⇌ 3-ammonio-2-oxopropyl phosphate(1-) + 1-deoxy-D-xylulose 5-phosphate(2-)  (intracellular)
   Genes: Cphamn1_1867 or MetaCyc_GHME_1916_MONOMER

2. R07406, EC 1.1.1.262
   2 H(+) + (2S)-2-amino-3-oxo-4-(phosphonatooxy)butanoate ⇌ 3-ammonio-2-oxopropyl phosphate(1-) + CO(2)  (intracellular)

3. Pyridoxine 5-phosphate:oxygen oxidoreductase, EC 1.4.3.5
   dioxygen + pyridoxine 5'-phosphate(2-) ⇌ pyridoxal 5'-phosphate + hydrogen peroxide  (intracellular)

4. O-Phospho-4-hydroxy-L-threonine phospho-lyase (adding water), EC 4.2.3.1
   H2O + 4-(phosphonooxy)-L-threonine ⇌ 4-hydroxy-L-threonine + phosphate  (intracellular)
   Genes: Cphamn1_0295

5. NAD-dependent threonine 4-phosphate dehydrogenase, EC 1.1.1.262
   2 H(+) + NADH(2-) + (2S)-2-amino-3-oxo-4-(phosphonatooxy)butanoate ⇌ 4-(phosphonooxy)-L-threonine + NAD(+)  (intracellular)
   Genes: Cphamn1_0808 or MetaCyc_GHME_833_MONOMER

6. Pyridoxal:NAD+ 4-oxidoreductase, EC 1.1.1.107
   H(+) + NADH(2-) + 4-pyridoxolactone ⇌ pyridoxal + NAD(+)  (intracellular)
   Genes: MetaCyc_GHME_192_MONOMER

7. 4-phospho-D-erythronate:NAD+ 2-oxidoreductase, EC 1.1.1.290
   H(+) + NADH(2-) + (R)-3-hydroxy-2-oxo-4-(phosphonatoooxy)butanoate ⇌ 4-O-phosphonato-D-erythronate(3-) + NAD(+)  (intracellular)
   Genes: MetaCyc_GHME_1605_MONOMER

8. D-erythrose 4-phosphate:NAD+ oxidoreductase, EC 1.2.1.72
   H2O + D-erythrose 4-phosphate(2-) + NAD(+) ⇌ 2 H(+) + NADH(2-) + 4-O-phosphonato-D-erythronate(3-)  (intracellular)
   Genes: MetaCyc_GHME_882_MONOMER

9. O-Phospho-4-hydroxy-L-threonine:2-oxoglutarate aminotransferase, EC 2.6.1.52
   2-oxoglutarate + 4-(phosphonooxy)-L-threonine ⇌ (R)-3-hydroxy-2-oxo-4-(phosphonatoooxy)butanoate + L-glutamate  (intracellular)
   Genes: Cphamn1_1568 or MetaCyc_GHME_1604_MONOMER